# Cardiolipin Biosynthesis CL(a-13:0/i-20:0/i-12:0/i-22:0) (SMP0047958, PW048864)

Organism: Homo sapiens
Category: Disease

## Description
Cardiolipin (CL) is an important component of the inner mitochondrial membrane where it constitutes about 20% of the total lipid composition. It is essential for the optimal function of numerous enzymes that are involved in mitochondrial energy metabolism. (Wikipedia) Cardiolipin biosynthesis occurs mainly in the mitochondria, but there also exists an alternative synthesis route for CDP-diacylglycerol that takes place in the endoplasmic reticulum. This second route may supplement this pathway. All membrane-localized enzymes are coloured dark green in the image. First, dihydroxyacetone phosphate (or glycerone phosphate) from glycolysis is used by the cytosolic enzyme glycerol-3-phosphate dehydrogenase [NAD(+)] to synthesize sn-glycerol 3-phosphate. Second, the mitochondrial outer membrane enzyme glycerol-3-phosphate acyltransferase esterifies an acyl-group to the sn-1 position of sn-glycerol 3-phosphate to form 1-acyl-sn-glycerol 3-phosphate (lysophosphatidic acid or LPA). Third, the enzyme 1-acyl-sn-glycerol-3-phosphate acyltransferase converts LPA into phosphatidic acid (PA or 1,2-diacyl-sn-glycerol 3-phosphate) by esterifying an acyl-group to the sn-2 position of the glycerol backbone. PA is then transferred to the inner mitochondrial membrane to continue cardiolipin synthesis. Fourth, magnesium-dependent phosphatidate cytidylyltransferase catalyzes the conversion of PA into CDP-diacylglycerol. Fifth, CDP-diacylglycerol--glycerol-3-phosphate 3-phosphatidyltransferase synthesizes phosphatidylglycerophosphate (PGP). Sixth, phosphatidylglycerophosphatase and protein-tyrosine phosphatase dephosphorylates PGP to form phosphatidylglycerol (PG). Last, cardiolipin synthase catalyzes the synthesis of cardiolipin by transferring a phosphatidyl group from a second CDP-diacylglycerol to PG. It requires a divalent metal cation cofactor. Newly synthesized cardiolipins undergo remodeling, a process carried out by the enzyme tafazzin. A mutated tafazzin gene disrupts this post-synthetic remodeling and causes Barth syndrome (BTHS), an X-linked human disease (PMID: 16973164). BTHS patients seem to lack acyl specificity and consequently, many potential cardiolipin species can exist (PMID: 16226238).

## Steps
1. NADH + Dihydroxyacetone phosphate + Hydrogen Ion => NAD + Glycerol 3-phosphate; catalyst: Glycerol-3-phosphate dehydrogenase [NAD(+)], cytoplasmic (GPD1)
2. Anteisotridecanoyl-CoA + Glycerol 3-phosphate => Coenzyme A + LPA(a-13:0/0:0); catalyst: Glycerol-3-phosphate acyltransferase 1, mitochondrial (GPAM)
3. LPA(a-13:0/0:0) + Isoeicosanoyl-CoA => Coenzyme A + PA(a-13:0/i-20:0); catalyst: 1-acyl-sn-glycerol-3-phosphate acyltransferase epsilon (AGPAT5)
4. Cytidine triphosphate + PA(a-13:0/i-20:0) => CDP-DG(a-13:0/i-20:0) + Pyrophosphate; catalyst: Phosphatidate cytidylyltransferase 2 (CDS2); EC 2.7.7.41
5. CDP-DG(a-13:0/i-20:0) + Glycerol 3-phosphate => Cytidine monophosphate + PGP(a-13:0/i-20:0); catalyst: CDP-diacylglycerol--glycerol-3-phosphate 3-phosphatidyltransferase, mitochondrial (PGS1); EC 2.7.8.5
6. Water + PGP(a-13:0/i-20:0) => PG(a-13:0/i-20:0) + Phosphate; catalyst: Phosphatidylglycerophosphatase and protein-tyrosine phosphatase 1 (PTPMT1)
7. PG(a-13:0/i-20:0) + CDP-DG(i-12:0/i-22:0) => Cytidine monophosphate + CL(a-13:0/i-20:0/i-12:0/i-22:0); catalyst: Cardiolipin synthase (CRLS1)

## Linked pathways
Glycolysis via Dihydroxyacetone phosphate

## Proteins
Phosphatidate cytidylyltransferase 2 (CDS2, O95674); Cardiolipin synthase (CRLS1, Q9UJA2); CDP-diacylglycerol--glycerol-3-phosphate 3-phosphatidyltransferase, mitochondrial (PGS1, Q32NB8); Glycerol-3-phosphate acyltransferase 1, mitochondrial (GPAM, Q9HCL2); Glycerol-3-phosphate dehydrogenase [NAD(+)], cytoplasmic (GPD1, P21695); Phosphatidylglycerophosphatase and protein-tyrosine phosphatase 1 (PTPMT1, Q8WUK0); 1-acyl-sn-glycerol-3-phosphate acyltransferase epsilon (AGPAT5, Q9NUQ2)

## Metabolites
Anteisotridecanoyl-CoA; CDP-DG(a-13:0/i-20:0); CDP-DG(i-12:0/i-22:0); CL(a-13:0/i-20:0/i-12:0/i-22:0); Coenzyme A; Cytidine monophosphate; Cytidine triphosphate; Dihydroxyacetone phosphate; Glycerol 3-phosphate; Hydrogen Ion; Isoeicosanoyl-CoA; LPA(a-13:0/0:0); NAD; NADH; PA(a-13:0/i-20:0); PG(a-13:0/i-20:0); PGP(a-13:0/i-20:0); Phosphate; Pyrophosphate; Water

## References
PMID 16678169, PMID 21173190, PMID 22409430, PMID 18238778, PMID 16460752, PMID 24549054, PMID 7772607, PMID 14702039, PMID 17974005